Organism: Homo sapiens
Category: Metabolic

Description
A triglyceride (TG, triacylglycerol, TAG, or triacylglyceride) is an ester derived from glycerol and three fatty acids. Triglycerides are the main constituents of body fat in humans and other animals, as well as vegetable fat. They are also present in the blood to enable the bidirectional transference of adipose fat and blood glucose from the liver, and are a major component of human skin oils. (Wikipedia) De novo biosynthesis of triglycerides is also known as the phosphatidic acid pathway, and it is mainly associated with the liver and adipose tissue. All membrane-localized enzymes are coloured dark green in the image. First, dihydroxyacetone phosphate (or glycerone phosphate) from glycolysis is used by the cytosolic enzyme glycerol-3-phosphate dehydrogenase [NAD(+)] to synthesize sn-glycerol 3-phosphate. Second, the mitochondrial outer membrane enzyme glycerol-3-phosphate acyltransferase esterifies an acyl-group to the sn-1 position of sn-glycerol 3-phosphate to form 1-acyl-sn-glycerol 3-phosphate (lysophosphatidic acid or LPA). The next three steps are localized to the endoplasmic reticulum membrane. The enzyme 1-acyl-sn-glycerol-3-phosphate acyltransferase converts LPA into phosphatidic acid (1,2-diacyl-sn-glycerol 3-phosphate) by esterifying an acyl-group to the sn-2 position of the glycerol backbone. Next, magnesium-dependent phosphatidate phosphatase catalyzes the conversion of phosphatidic acid into diacylglycerol. Last, the enzyme diacylglycerol O-acyltransferase synthesizes triacylglycerol from diacylglycerol and a fatty acyl-CoA.

Reactions and transport
1. NADH + Dihydroxyacetone phosphate + Hydrogen Ion => NAD + Glycerol 3-phosphate; catalysed by Glycerol-3-phosphate dehydrogenase [NAD(+)], cytoplasmic (GPD1)
2. Tetradecanoyl-CoA + Glycerol 3-phosphate => Coenzyme A + LPA(14:0/0:0); catalysed by Glycerol-3-phosphate acyltransferase 1, mitochondrial (GPAM)
3. LPA(14:0/0:0) + Eicosadienoyl-CoA => Coenzyme A + PA(14:0/20:2(11Z,14Z)); catalysed by 1-acyl-sn-glycerol-3-phosphate acyltransferase alpha (AGPAT1)
4. Water + PA(14:0/20:2(11Z,14Z)) => DG(14:0/20:2(11Z,14Z)/0:0) + Phosphate; catalysed by Phosphatidate phosphatase LPIN1 (LPIN1)
5. Nervonoyl-CoA + DG(14:0/20:2(11Z,14Z)/0:0) => Coenzyme A + TG(14:0/20:2(11Z,14Z)/24:1(15Z)); catalysed by Diacylglycerol O-acyltransferase 1 (DGAT1)

Linked pathways
Glycolysis via Dihydroxyacetone phosphate

Proteins
Glycerol-3-phosphate acyltransferase 1, mitochondrial (GPAM, Q9HCL2); Glycerol-3-phosphate dehydrogenase [NAD(+)], cytoplasmic (GPD1, P21695); 1-acyl-sn-glycerol-3-phosphate acyltransferase alpha (AGPAT1, Q99943); Diacylglycerol O-acyltransferase 1 (DGAT1, O75907); Phosphatidate phosphatase LPIN1 (LPIN1, Q14693)

Metabolites
Coenzyme A; DG(14:0/20:2(11Z,14Z)/0:0); Dihydroxyacetone phosphate; Eicosadienoyl-CoA; Glycerol 3-phosphate; Hydrogen Ion; LPA(14:0/0:0); NAD; NADH; Nervonoyl-CoA; PA(14:0/20:2(11Z,14Z)); Phosphate; TG(14:0/20:2(11Z,14Z)/24:1(15Z)); Tetradecanoyl-CoA; Water

References
PMID 18238778, PMID 21873652, PMID 16214399, PMID 8944226, PMID 24549054, PMID 7772607, PMID 14702039, PMID 17974005

Pathway: De Novo Triacylglycerol Biosynthesis TG(14:0/20:2(11Z,14Z)/24:1(15Z)) (SMP0032467, PW033367)